One subsystem of Flavobacterium_sp._MED217_SEED_model (yw595/SEED), a genome-scale metabolic model of Leeuwenhoekiella blandensis MED217: 11 reactions and 10 genes.
The model file names no subsystems; reactions are grouped by the subsystem or pathway that their identifiers have in BiGG, VMH, KEGG or MetaCyc, so a group may be only a fragment of its pathway.

1. Isocitrate:NADP+ oxidoreductase (decarboxylating), EC 1.1.1.42
   NADP + Isocitrate <=> NADPH + H+ + Oxalosuccinate  (cytosol)
   Genes: peg.2801

2. Oxalosuccinate:NADP+ oxidoreductase (decarboxylating), EC 1.1.1.42
   H+ + Oxalosuccinate => CO2 + 2-Oxoglutarate  (cytosol)
   Genes: peg.2801

3. 2-Oxoglutarate:Thiamin diphosphate 2-oxidoreductase(decarboxylating, EC 1.2.4.2
   2-Oxoglutarate + TPP + H+ => CO2 + 3-Carboxy-1-hydroxypropyl-ThPP  (cytosol)
   Genes: peg.1019

4. 3-Carboxy-1-hydroxypropyl-ThPP:lipoamde, EC 1.2.4.2
   Lipoamide + 3-Carboxy-1-hydroxypropyl-ThPP <=> TPP + S-Succinyldihydrolipoamide  (cytosol)
   Genes: peg.1019

5. succinyl-CoA:enzyme N6-(dihydrolipoyl)lysine S-succinyltransferase, EC 2.3.1.61
   Succinyl-CoA + Dihydrolipoamide <=> CoA + S-Succinyldihydrolipoamide  (cytosol)
   Genes: peg.1018

6. (S)-malate:NAD+ oxidoreductase, EC 1.1.1.299, 1.1.1.37
   NAD + L-Malate <=> NADH + Oxaloacetate + H+  (cytosol)
   Genes: peg.2059

7. Citrate oxaloacetate-lyase ((pro-3S)-CH2COO- -> acetyl-CoA), EC 2.3.3.3
   H2O + Acetyl-CoA + Oxaloacetate => CoA + H+ + Citrate  (cytosol)
   Genes: peg.2033

8. citrate hydro-lyase, EC 4.2.1.3
   Citrate <=> H2O + cis-Aconitate  (cytosol)
   Genes: (peg.3304) or (peg.3051)

9. isocitrate hydro-lyase, EC 4.2.1.3
   Isocitrate <=> H2O + cis-Aconitate  (cytosol)
   Genes: (peg.3304) or (peg.3051)

10. (S)-Malate hydro-lyase, EC 4.2.1.2
   L-Malate <=> H2O + Fumarate  (cytosol)
   Genes: peg.3068

11. Succinate:CoA ligase (ADP-forming), EC 6.2.1.5
   ATP + CoA + Succinate <=> ADP + Phosphate + Succinyl-CoA  (cytosol)
   Genes: peg.2644 and peg.2996

Genes: peg.2801, peg.2059, peg.3304, peg.3051, peg.3068, peg.2033, peg.2644, peg.2996, peg.1018, peg.1019

Subsystem: Citrate cycle (TCA cycle)